iCN718 strain model 1100841.3: genome-scale metabolic model of Acinetobacter baumannii strain 1100841.3
A strain model derived from iCN718 by gene presence; gene names are those of the reference strain.

The model has 1008 reactions, 888 metabolites and 684 genes. Metabolites by compartment: cytosol 767, extracellular space 119, periplasm 1, endoplasmic reticulum 1.

Subsystems (reactions, genes):
- Extracellular exchange: 119, 0
- Reactions with no subsystem: 67, 29
- Purine metabolism: 41, 27
- Pyrimidine metabolism: 27, 15
- Phenylalanine, tyrosine and tryptophan biosynthesis: 25, 27
- Glycerophospholipid metabolism: 24, 28
- Glycine, serine and threonine metabolism: 20, 36
- Urea cycle and metabolism of amino groups: 20, 25
- Porphyrin and chlorophyll metabolism: 20, 13
- Pyruvate metabolism: 19, 27
- Histidine metabolism: 18, 28
- Nicotinate and nicotinamide metabolism: 18, 16
- Glycolysis/ Gluconeogenesis: 17, 30
- Tyrosine metabolism: 17, 37
- Arginine and proline metabolism: 16, 11
- Ubiquinone biosynthesis: 16, 8
- Butanoate metabolism: 15, 40
- Valine, leucine and isoleucine biosynthesis: 14, 14
- Purine metabolism (De novo): 14, 14
- Valine, leucine and isoleucine degradation: 14, 27
- Folate biosynthesis: 14, 16
- Nitrogen metabolism: 13, 15
- Lipopolysaccharide biosynthesis: 13, 13
- Cysteine metabolism: 12, 8
- TCA cycle: 11, 17
- Pentose phosphate pathway: 11, 11
- Lysine biosynthesis: 11, 13
- Phenylalanine metabolism: 11, 26
- Tryptophan metabolism: 11, 18
- Peptidoglycan biosynthesis: 11, 9
- Vitamin B6 metabolism: 11, 7
- Pantothenate and CoA biosynthesis: 11, 10
- Propanoate metabolism: 10, 23
- Biosynthesis of steroids: 10, 7
- Methionine metabolism: 10, 10
- Riboflavin metabolism: 10, 8
- Aminosugars metabolism: 9, 7
- Glyoxylate and dicarboxylate metabolism: 9, 10
- Fatty acid metabolism: 9, 15
- Thiamine metabolism: 9, 8
- One carbon pool by folate: 9, 7
- Pyrimidine metabolism (De novo): 8, 7
- Alanine and aspartate metabolism: 8, 10
- Intracellular demand: 8, 0
- Oxidative phosphorylation: 7, 30
- Glycerolipid metabolism: 7, 10
- Glutamate metabolism: 7, 13
- Selenoamino acid metabolism: 7, 7
- Fructose and mannose metabolism: 6, 15
- Sulfur metabolism: 6, 6
- Biotin metabolism: 6, 5
- Nucleotide sugars metabolism: 5, 1
- beta-Alanine metabolism: 5, 7
- Glutathione metabolism: 5, 8
- Lysine degradation: 5, 4
- Fatty acid biosynthesis: 4, 16
- Starch and sucrose metabolism: 3, 2
- Aminophosphonate metabolism: 3, 5
- FUM transport: 3, 3
- ALA transport: 3, 1
- ARG transport: 3, 1
- ASN transport: 3, 0
- GLN transport: 3, 0
- GLU transport: 3, 6
- GLY transport: 3, 0
- PRO transport: 3, 4
- Galactose metabolism: 2, 2
- D-Glutamine and D-glutamate metabolism: 2, 4
- D-Alanine metabolism: 2, 3
- Biomass and maintenance functions: 2, 0
- MAL transport: 2, 2
- SUCC transport: 2, 1
- ASP transport: 2, 5
- CYS transport: 2, 0
- HIS transport: 2, 4
- ILE transport: 2, 1
- LEU transport: 2, 1
- LYS transport: 2, 5
- MET transport: 2, 6
- PHE transport: 2, 4
- SER transport: 2, 0
- THR transport: 2, 0
- TYR transport: 2, 3
- VAL transport: 2, 1
- Cyanoamino acid metabolism: 2, 1
- Transport, Extracellular: 2, 2
- Pentose and glucuronate interconversions: 1, 1
- Ascorbate and aldarate metabolism: 1, 4
- Inositol metabolism: 1, 2
- Taurine and hypotaurine metabolism: 1, 1
- Coenzymes and prosthetic groups: 1, 2
- IMAL transport: 1, 0
- FRU transport: 1, 0
- GLC transport: 1, 0
- GLUC transport: 1, 0
- MLT transport: 1, 0
- MNT transport: 1, 0
- NAGA transport: 1, 0
- SUC transport: 1, 0
- TRE transport: 1, 0
- 2PG transport: 1, 0
- 3PG transport: 1, 0
- AKG transport: 1, 1
- CIT transport: 1, 0
- FORMATE transport: 1, 0
- ICIT transport: 1, 0
- GLYCOLATE transport: 1, 0
- NO3 transport: 1, 4
- PI transport: 1, 1
- SLF transport: 1, 4
- DALA transport: 1, 0
- DGLU transport: 1, 0
- TRP transport: 1, 3
- DSER transport: 1, 0
- ORN transport: 1, 1
- PTRC transport: 1, 0
- SPRMD transport: 1, 0
- UREA transport: 1, 0
- CHOLINE transport: 1, 4
- ADN transport: 1, 0
- CYTD transport: 1, 0
- DA transport: 1, 0
- DC transport: 1, 0
- DG transport: 1, 0
- DT transport: 1, 0
- DU transport: 1, 0
- GSN transport: 1, 0
- URI transport: 1, 0
- CT transport: 1, 2
- XAN transport: 1, 1
- URA transport: 1, 3
- TR transport: 1, 7
- ETHA transport: 1, 0
- BETAINE transport: 1, 1
- BZ transport: 1, 0
- Glycolysis/Gluconeogensis/Butanoate metabolism: 1, 0
- Fatty acid biosynthesis             (nonanoic acid; c9:0): 1, 8
- Fatty acid biosynthesis             (decanoic acid; c10:0): 1, 8
- Fatty acid biosynthesis         (undecanoic acid; c11:0): 1, 8
- Fatty acid biosynthesis         (dodecanoic acid; c12:0): 1, 8
- Fatty acid biosynthesis           (tridecanoic acid; c13:0): 1, 8
- Fatty acid biosynthesis       (tetradecanoic acid; c14:0): 1, 8
- Fatty acid biosynthesis     (pentadecanoic acid; c15:0): 1, 8
- Fatty acid biosynthesis     (pentadecenoic acid; c15:1): 1, 8
- Fatty acid biosynthesis      (hexadecanoic acid; c16:0): 1, 8
- Fatty acid biosynthesis      (hexadecenoic acid; c16:1): 1, 8
- Fatty acid biosynthesis     (heptadecanoic acid; c17:0): 1, 8
- Fatty acid biosynthesis     (heptadecenoic acid; c17:1): 1, 8
- Fatty acid biosynthesis      (octadecanoic acid; c18:0): 1, 8
- Fatty acid biosynthesis      (octadecenoic acid; c18:1): 1, 8
- Fatty acid biosynthesis     (nonadecanoic acid; c19:0): 1, 8
- Fatty acid biosynthesis     (nonadecenoic acid; c19:1): 1, 8
- Fatty acid biosynthesis          (eicosanoic acid; c20:0): 1, 8
- Fatty acid metabolism           (decanoic acid; c10:0): 1, 21
- Fatty acid metabolism           (dodecanoic acid; c12:0): 1, 21
- Fatty acid metabolism        (tetradecanoic acid; c14:0): 1, 21
- Fatty acid metabolism      (pentadecanoic acid; c15:0): 1, 21
- Fatty acid metabolism       (hexadecanoic acid; c16:0): 1, 21
- Fatty acid metabolism       (hexadecenoic acid; c16:1): 1, 21
- Fatty acid metabolism       (heptadecanoic acid; c17:0): 1, 21
- Fatty acid metabolism       (heptadecenoic acid; c17:1): 1, 21
- Fatty acid metabolism        (octadecanoic acid; c18:0): 1, 21
- Fatty acid metabolism        (octadecenoic acid; c18:1): 1, 21
- Intracellular source/sink: 1, 0

Biomass reaction BIOMASS__3: 46 ATP C10H12N5O13P3 + 0.03 Cav c + 0.02 Lipids c + 0.005 Lps c + 0.027 Peptido + 0.04 Phospholipid c + 0.6 protein + 0.19 RNA c => 46 ADP C10H12N5O10P2 + Biomass: total + 46 Phosphate